Vitamin B12 metabolism in Streptococcus salivarius 57 I
Subsystem of AGORA2 Streptococcus salivarius 57 I, a genome-scale metabolic model of Streptococcus salivarius 57 I, version 2.01. It holds 11 reactions and 1 gene.

reaction | equation | compartment | EC | gene rule | PMID
ADCYRS: adenosylcobyric acid synthase (glutamine-hydrolysing) | Adenosyl cobyrinate diamide + 4 ATP + 4 L-glutamine + 4 Water → adenosyl-cobyric acid + 4 ADP + 4 L-glutamate + 4 proton + 4 hydrogenphosphate | cytosol | 6.3.5.10 | 1046629.4.1186.peg | -
CBIAT: Cobinamide adenyltransferase | ATP + Cobinamide + proton ⇌ Adenosyl cobinamide + triphosphate(5-) | cytosol | 2.5.1.17 | - | -
ADOCBIK: Adenosyl cobinamide kinase | Adenosyl cobinamide + ATP → Adenosyl cobinamide phosphate + ADP + proton | cytosol | 2.7.1.156 | - | -
ACBIPGT: Adenosyl cobinamide phosphate guanyltransferase | Adenosyl cobinamide phosphate + GTP + proton → Adenosine-GDP-cobinamide + Diphosphate | cytosol | 2.7.1.156 | - | -
ADOCBLS: Adenosylcobalamin 5-phosphate synthase | Adenosine-GDP-cobinamide + N1-(alpha-D-ribosyl)-5,6-dimethylbenzimidazole → Adenosylcobalamin + GMP + proton | cytosol | 3.1.3.73 | - | -
CPPPGO2: Oxygen Independent coproporphyrinogen-III oxidase | 2 S-Adenosyl-L-methionine + Coproporphyrinogen III → 2 Carbon dioxide + 2 5-Deoxyadenosine + 2 L-methionine + Protoporphyrinogen IX | cytosol | 1.3.99.22 | - | -
PPPGO3: protoporphyrinogen oxidase (anaerobic) | 3 Fumarate + Protoporphyrinogen IX → Protoporphyrin + 3 Succinate | cytosol | 1.3.3.4 | - | -
RZ5PP: alpha-ribazole 5-phosphate phosphatase | N1-(5-Phospho-alpha-D-ribosyl)-5,6-dimethylbenzimidazole + Water → hydrogenphosphate + N1-(alpha-D-ribosyl)-5,6-dimethylbenzimidazole | cytosol | 3.1.3.- | - | -
UPP3MT: uroporphyrinogen methyltransferase | 2 S-Adenosyl-L-methionine + Uroporphyrinogen III → 2 S-Adenosyl-L-homocysteine + dihydrosirohydrochlorin + proton | cytosol | 2.1.1.107 | - | -
SHCHD2: sirohydrochlorin dehydrogenase (NAD) | dihydrosirohydrochlorin + Nicotinamide adenine dinucleotide → proton + Nicotinamide adenine dinucleotide - reduced + sirohydrochlorin | cytosol | 1.3.1.76, 2.1.1.107 | - | -
SHCHF: sirohydrochlorin ferrochelatase | Fe2+ + sirohydrochlorin → 3 proton + Siroheme | cytosol | 2.1.1.107, 1.3.1.76, 4.99.1.4 | - | -